# Cysteine and methionine metabolism - Brachyspira hyodysenteriae JR80
KEGG pathway bhyj00270
Organism: Brachyspira hyodysenteriae JR80 (Prokaryotes > Bacteria > Spirochaetota > Brachyspira)
The steps and any description are KEGG's general ones. This genome's genes are matched to them by orthology.
Only part of this genome's gene assignments is listed here.
Class: Metabolism > Amino acid metabolism

Reactions:
L-Methionine => S-Adenosyl-L-methionine. Orthophosphate + Diphosphate + S-Adenosyl-L-methionine <=> ATP + L-Methionine + H2O (R00177, EC 2.5.1.6). Catalysed by S-adenosylmethionine synthetase: metK (JR80WH_002223).
5-Methylthio-D-ribose => S-Methyl-5-thio-D-ribose 1-phosphate. ATP + 5-Methylthio-D-ribose <=> ADP + S-Methyl-5-thio-D-ribose 1-phosphate (R04143, EC 2.7.1.100). Catalysed by 5-methylthioribose kinase: mtnK (JR80WH_000714), mtnK (JR80WH_002294).
S-Methyl-5-thio-D-ribose 1-phosphate <=> S-Methyl-5-thio-D-ribulose 1-phosphate (R04420, EC 5.3.1.23). Catalysed by methylthioribose-1-phosphate isomerase: JR80WH_002295.
L-Homoserine <=> O-Succinyl-L-homoserine. Succinyl-CoA + L-Homoserine <=> CoA + O-Succinyl-L-homoserine (R01777, EC 2.3.1.46). Catalysed by homoserine O-acetyltransferase/O-succinyltransferase: JR80WH_001272.
L-Homoserine => O-Phospho-L-homoserine. ATP + L-Homoserine <=> ADP + O-Phospho-L-homoserine (R01771, EC 2.7.1.39). Catalysed by homoserine kinase: thrB (JR80WH_000385).
L-Cystathionine => L-Homocysteine. L-Cystathionine + H2O <=> L-Homocysteine + Ammonia + Pyruvate (R01286, EC 4.4.1.13). Catalysed by cysteine-S-conjugate beta-lyase: JR80WH_000608.
L-Serine <=> O-Acetyl-L-serine. L-Serine + Acetyl-CoA <=> O-Acetyl-L-serine + CoA (R00586, EC 2.3.1.30). Catalysed by serine O-acetyltransferase: epsC (JR80WH_000301).
L-Homoserine => O-Acetyl-L-homoserine. Acetyl-CoA + L-Homoserine <=> CoA + O-Acetyl-L-homoserine (R01776, EC 2.3.1.31). Catalysed by homoserine O-acetyltransferase/O-succinyltransferase: JR80WH_001272.
L-Cysteine <=> Pyruvate. L-Cysteine + H2O <=> Hydrogen sulfide + Pyruvate + Ammonia (R00782, EC 4.4.1.13). Catalysed by cysteine-S-conjugate beta-lyase: JR80WH_000608.
3-Sulfino-L-alanine => 3-Sulfinylpyruvate. 3-Sulfino-L-alanine + 2-Oxoglutarate <=> 3-Sulfinylpyruvate + L-Glutamate (R02619, EC 2.6.1.1). Catalysed by aspartate aminotransferase: JR80WH_000715.
L-Cysteine <=> Mercaptopyruvate. L-Cysteine + 2-Oxoglutarate <=> Mercaptopyruvate + Glutamate (R00896, EC 2.6.1.1). Catalysed by aspartate aminotransferase: JR80WH_000715.
L-Cysteate <=> 3-Sulfopyruvate. L-Cysteate + 2-Oxoglutarate <=> 3-Sulfopyruvate + L-Glutamate (R02433, EC 2.6.1.1). Catalysed by aspartate aminotransferase: JR80WH_000715.
L-Cystine => Thiocysteine. L-Cystine + H2O <=> Pyruvate + Ammonia + Thiocysteine (R02408, EC 4.4.1.13). Catalysed by cysteine-S-conjugate beta-lyase: JR80WH_000608.
3-Phosphonooxypyruvate <=> 3-Phospho-D-glycerate. 3-Phospho-D-glycerate + NAD+ <=> 3-Phosphonooxypyruvate + NADH + H+ (R01513, EC 1.1.1.95). Catalysed by D-3-phosphoglycerate dehydrogenase / 2-oxoglutarate reductase: serA (JR80WH_000343).

Modules complete in this genome:
Cysteine biosynthesis, serine => cysteine (M00021)
